Shigellosis - Escherichia coli DH1
KEGG pathway edh05131
Organism: Escherichia coli DH1 (Prokaryotes > Bacteria > Enterobacteria > Escherichia)
Projected from a reference pathway through KEGG orthologs, so not all of it need apply to this organism.
Class: Human Diseases > Infectious disease: bacterial

## Genes
* EcDH1_1723: flagellin domain protein [K02406]
* EcDH1_3683: Fimbrial protein [K07345]
